Cecum.out.p_ctg.gfa.seq.fa.len.circular.fa.120 (ParkinsonLab/ChickenGIT_modeling): even iso-branched-chain fatty acid biosynthesis
Organism: an organism or community that the file does not name
53 reactions and 7 genes.

reaction | equation | compartment | EC | gene rule | PMID
rxn05324_c0: Dodecanoyl-[acyl-carrier protein]:malonyl-CoA C-acyltransferase(decarboxylating, oxoacyl- and enoyl-reducing) | H+ + NADH + (2E)-Dodecenoyl-[acp] → NAD + Dodecanoyl-ACP | cytosol | 2.3.1.85, 2.3.1.86 | Cecum_out_p_ctg_gfa_seq_fa_len_circular__190660_189896 or Cecum_out_p_ctg_gfa_seq_fa_len_circular__73314_72046 | -
rxn05345_c0: dodecanoyl-[acyl-carrier-protein]:malonyl-[acyl-carrier-protein] C-acyltransferase (decarboxylating) | H+ + Dodecanoyl-ACP + Malonyl-acyl-carrierprotein- → CO2 + 3-oxotetradecanoyl-acp + ACP | cytosol | 2.3.1.179, 2.3.1.41 | Cecum_out_p_ctg_gfa_seq_fa_len_circular__195841_194612 or Cecum_out_p_ctg_gfa_seq_fa_len_circular__198476_197550 or Cecum_out_p_ctg_gfa_seq_fa_len_circular__73314_72046 | -
rxn06556_c0: Dodecanoyl-[acyl-carrier-protein] hydrolase | H2O + Dodecanoyl-ACP → H+ + ACP + ddca | cytosol | 3.1.2.21 | Cecum_out_p_ctg_gfa_seq_fa_len_circular__1487018_1489249 or Cecum_out_p_ctg_gfa_seq_fa_len_circular__741189_743138 | -
rxn05329_c0: (3R)-3-Hydroxybutanoyl-[acyl-carrier-protein] hydro-lyase | (R)-3-Hydroxybutanoyl-[acyl-carrier protein] → H2O + But-2-enoyl-[acyl-carrier protein] | cytosol | 4.2.1.59, 4.2.1.58, 4.2.1.60, 4.2.1.61 | - | -
rxn05322_c0: Butyryl-[acyl-carrier protein]:malonyl-CoA C-acyltransferase(decarboxylating, oxoacyl- and enoyl-reducing) | H+ + NADH + But-2-enoyl-[acyl-carrier protein] → NAD + Butyryl-ACP | cytosol | 2.3.1.85, 2.3.1.86 | Cecum_out_p_ctg_gfa_seq_fa_len_circular__190660_189896 or Cecum_out_p_ctg_gfa_seq_fa_len_circular__73314_72046 | -
rxn05346_c0: butyryl-[acyl-carrier protein]:malonyl-[acyl-carrier-protein] C-acyltransferase (decarboxylating) | H+ + Butyryl-ACP + Malonyl-acyl-carrierprotein- → CO2 + 3-Oxohexanoyl-[acp] + ACP | cytosol | 2.3.1.179, 2.3.1.41 | Cecum_out_p_ctg_gfa_seq_fa_len_circular__195841_194612 or Cecum_out_p_ctg_gfa_seq_fa_len_circular__198476_197550 or Cecum_out_p_ctg_gfa_seq_fa_len_circular__73314_72046 | -
rxn05353_c0: Butyryl-[acyl-carrier protein]:malonyl-CoA C-acyltransferase(decarboxylating, oxoacyl- and enoyl-reducing and thioester-hydrolysing) | H+ + NADPH + But-2-enoyl-[acyl-carrier protein] → NADP + Butyryl-ACP | cytosol | 1.3.1.39, 1.3.1.10 | Cecum_out_p_ctg_gfa_seq_fa_len_circular__190657_189911 | -
rxn07981_c0: 3-hydroxyacyl-[acyl-carrier-protein] dehydratase (n-C4:0) | (R)-3-Hydroxyacyl-[acyl-carrier protein] ⇌ H2O + But-2-enoyl-[acyl-carrier protein] | cytosol | 4.2.1.59, 4.2.1.58, 4.2.1.60, 4.2.1.61 | - | -
rxn05330_c0: (3R)-3-Hydroxybutanoyl-[acyl-carrier-protein] hydro-lyase | D-3-Hydroxyhexanoyl-[acp] ⇌ H2O + (2E)-Hexenoyl-[acp] | cytosol | 2.3.1.85, 2.3.1.86 | Cecum_out_p_ctg_gfa_seq_fa_len_circular__73314_72046 | -
rxn05326_c0: Hexanoyl-[acyl-carrier protein]:malonyl-CoA C-acyltransferase(decarboxylating, oxoacyl- and enoyl-reducing) | H+ + NADH + (2E)-Hexenoyl-[acp] → NAD + Hexanoyl-ACP | cytosol | 2.3.1.85, 2.3.1.86 | Cecum_out_p_ctg_gfa_seq_fa_len_circular__190660_189896 or Cecum_out_p_ctg_gfa_seq_fa_len_circular__73314_72046 | -
rxn05350_c0: hexanoyl-[acyl-carrier protein]:malonyl-[acyl-carrier-protein] C-acyltransferase (decarboxylating) | H+ + Hexanoyl-ACP + Malonyl-acyl-carrierprotein- → CO2 + 3-oxooctanoyl-acp + ACP | cytosol | 2.3.1.179, 2.3.1.41 | Cecum_out_p_ctg_gfa_seq_fa_len_circular__195841_194612 or Cecum_out_p_ctg_gfa_seq_fa_len_circular__198476_197550 or Cecum_out_p_ctg_gfa_seq_fa_len_circular__73314_72046 | -
rxn05357_c0: Hexanoyl-[acyl-carrier protein]:oxoacyl- and enoyl-reducing and thioester-hydrolysing) | H+ + NADPH + (2E)-Hexenoyl-[acp] → NADP + Hexanoyl-ACP | cytosol | 2.3.1.86, 2.3.1.85 | Cecum_out_p_ctg_gfa_seq_fa_len_circular__190657_189911 or Cecum_out_p_ctg_gfa_seq_fa_len_circular__73314_72046 | -
rxn05332_c0: (3R)-3-Hydroxypalmitoyl-[acyl-carrier-protein] hydro-lyase | R-3-hydroxypalmitoyl-acyl-carrierprotein- ⇌ H2O + (2E)-Hexadecenoyl-[acp] | cytosol | 2.3.1.85, 2.3.1.86 | Cecum_out_p_ctg_gfa_seq_fa_len_circular__73314_72046 | -
rxn05328_c0: Hexadecanoyl-[acyl-carrier protein]:malonyl-CoA C-acyltransferase(decarboxylating, oxoacyl- and enoyl-reducing) | H+ + NADH + (2E)-Hexadecenoyl-[acp] → NAD + hexadecanoyl-acp | cytosol | 2.3.1.85, 2.3.1.86 | Cecum_out_p_ctg_gfa_seq_fa_len_circular__190660_189896 or Cecum_out_p_ctg_gfa_seq_fa_len_circular__73314_72046 | -
rxn05354_c0: Hexadecanoyl-[acyl-carrier protein:malonyl-CoA C-acyltransferase(decarboxylating, oxoacyl- and enoyl-reducing and thioester-hydrolysing) | H+ + NADPH + (2E)-Hexadecenoyl-[acp] → NADP + hexadecanoyl-acp | cytosol | 2.3.1.86, 2.3.1.85 | Cecum_out_p_ctg_gfa_seq_fa_len_circular__190657_189911 or Cecum_out_p_ctg_gfa_seq_fa_len_circular__73314_72046 | -
rxn08392_c0: trans hexadecenoyl-[acp] reductase | H+ + NADH + (2E)-Hexadecenoyl-[acp] → NAD + Palmitoyl-ACP | cytosol | 1.3.1.9 | Cecum_out_p_ctg_gfa_seq_fa_len_circular__190660_189896 | -
rxn08393_c0: trans hexadecenoyl-[acp] reductase (NADPH, B-specific) | H+ + NADPH + (2E)-Hexadecenoyl-[acp] ⇌ NADP + Palmitoyl-ACP | cytosol | 1.3.1.10, 1.3.1.104, 1.3.1.39 | Cecum_out_p_ctg_gfa_seq_fa_len_circular__190657_189911 | -
rxn05333_c0: (3R)-3-Hydroxybutanoyl-[acyl-carrier-protein] hydro-lyase | (R)-3-Hydroxydecanoyl-[acyl-carrier protein] ⇌ H2O + (2E)-Decenoyl-[acp] | cytosol | 2.3.1.85, 2.3.1.86 | Cecum_out_p_ctg_gfa_seq_fa_len_circular__73314_72046 | -
rxn05327_c0: Decanoyl-[acyl-carrier protein]:malonyl-CoA C-acyltransferase(decarboxylating, oxoacyl- and enoyl-reducing) | H+ + NADH + (2E)-Decenoyl-[acp] → NAD + Decanoyl-ACP | cytosol | 2.3.1.85, 2.3.1.86 | Cecum_out_p_ctg_gfa_seq_fa_len_circular__190660_189896 or Cecum_out_p_ctg_gfa_seq_fa_len_circular__73314_72046 | -
rxn05348_c0: Decanoyl-[acyl-carrier protein]:malonyl-[acyl-carrier-protein] C-acyltransferase (decarboxylating) | H+ + Decanoyl-ACP + Malonyl-acyl-carrierprotein- → CO2 + 3-oxododecanoyl-acp + ACP | cytosol | 2.3.1.179, 2.3.1.41 | Cecum_out_p_ctg_gfa_seq_fa_len_circular__195841_194612 or Cecum_out_p_ctg_gfa_seq_fa_len_circular__198476_197550 or Cecum_out_p_ctg_gfa_seq_fa_len_circular__73314_72046 | -
rxn08433_c0: fatty-acyl-ACP hydrolase | H2O + Decanoyl-ACP → H+ + ACP + Decanoate | cytosol | 3.1.2.14 | - | -
rxn05356_c0: Decanoyl-[acyl-carrier protein]:malonyl-CoA C-acyltransferase(decarboxylating, oxoacyl- and enoyl-reducing and thioester-hydrolysing) | H+ + NADPH + (2E)-Decenoyl-[acp] → NADP + Decanoyl-ACP | cytosol | 2.3.1.86, 2.3.1.85 | Cecum_out_p_ctg_gfa_seq_fa_len_circular__190657_189911 or Cecum_out_p_ctg_gfa_seq_fa_len_circular__73314_72046 | -
rxn05334_c0: (3R)-3-Hydroxybutanoyl-[acyl-carrier-protein] hydro-lyase | (R)-3-Hydroxyoctanoyl-[acyl-carrier protein] → H2O + (2E)-Octenoyl-[acp] | cytosol | 2.3.1.85, 2.3.1.86 | Cecum_out_p_ctg_gfa_seq_fa_len_circular__73314_72046 | -
rxn05325_c0: Octanoyl-[acyl-carrier protein]:malonyl-CoA C-acyltransferase(decarboxylating, oxoacyl- and enoyl-reducing) | H+ + NADH + (2E)-Octenoyl-[acp] → NAD + Octanoyl-ACP | cytosol | 2.3.1.85, 2.3.1.86 | Cecum_out_p_ctg_gfa_seq_fa_len_circular__190660_189896 or Cecum_out_p_ctg_gfa_seq_fa_len_circular__73314_72046 | -
rxn05343_c0: Octanoyl-[acyl-carrier protein]:malonyl-[acyl-carrier-protein] C-acyltransferase (decarboxylating) | H+ + Octanoyl-ACP + Malonyl-acyl-carrierprotein- → CO2 + 3-oxodecanoyl-acp + ACP | cytosol | 2.3.1.179, 2.3.1.41 | Cecum_out_p_ctg_gfa_seq_fa_len_circular__195841_194612 or Cecum_out_p_ctg_gfa_seq_fa_len_circular__198476_197550 or Cecum_out_p_ctg_gfa_seq_fa_len_circular__73314_72046 | -
rxn08438_c0: fatty-acyl-ACP hydrolase | H2O + Octanoyl-ACP → H+ + ACP + octanoate | cytosol | 3.1.2.14 | - | -
rxn05352_c0: Octanoyl-[acyl-carrier protein]:malonyl-CoA C-acyltransferase(decarboxylating, oxoacyl- and enoyl-reducing and thioester-hydrolysing) | H+ + NADPH + (2E)-Octenoyl-[acp] → NADP + Octanoyl-ACP | cytosol | 2.3.1.86, 2.3.1.85 | Cecum_out_p_ctg_gfa_seq_fa_len_circular__190657_189911 or Cecum_out_p_ctg_gfa_seq_fa_len_circular__73314_72046 | -
rxn05335_c0: (3R)-3-Hydroxypalmitoyl-[acyl-carrier-protein] hydro-lyase | HMA ⇌ H2O + (2E)-Tetradecenoyl-[acp] | cytosol | 2.3.1.85, 2.3.1.86 | Cecum_out_p_ctg_gfa_seq_fa_len_circular__73314_72046 | -
rxn05323_c0: Tetradecanoyl-[acyl-carrier protein]:malonyl-CoA C-acyltransferase(decarboxylating, oxoacyl- and enoyl-reducing) | H+ + NADH + (2E)-Tetradecenoyl-[acp] → NAD + Myristoyl-ACP | cytosol | 2.3.1.85, 2.3.1.86 | Cecum_out_p_ctg_gfa_seq_fa_len_circular__190660_189896 or Cecum_out_p_ctg_gfa_seq_fa_len_circular__73314_72046 | -
rxn05344_c0: Tetradecanoyl-[acyl-carrier protein]:malonyl-[acyl-carrier-protein] C-acyltransferase (decarboxylating) | H+ + Myristoyl-ACP + Malonyl-acyl-carrierprotein- → CO2 + 3-oxohexadecanoyl-acp + ACP | cytosol | 2.3.1.179, 2.3.1.41 | Cecum_out_p_ctg_gfa_seq_fa_len_circular__195841_194612 or Cecum_out_p_ctg_gfa_seq_fa_len_circular__198476_197550 or Cecum_out_p_ctg_gfa_seq_fa_len_circular__73314_72046 | -
rxn08434_c0: fatty-acyl-ACP hydrolase | H2O + Myristoyl-ACP → H+ + ACP + Myristic acid | cytosol | 3.1.2.14 | - | -
rxn05351_c0: Tetradecanoyl-[acyl-carrier protein]:malonyl-CoA C-acyltransferase(decarboxylating, oxoacyl- and enoyl-reducing and thioester-hydrolysing) | H+ + NADPH + (2E)-Tetradecenoyl-[acp] → NADP + Myristoyl-ACP | cytosol | 2.3.1.86, 2.3.1.85 | Cecum_out_p_ctg_gfa_seq_fa_len_circular__190657_189911 or Cecum_out_p_ctg_gfa_seq_fa_len_circular__73314_72046 | -
rxn05347_c0: Acyl-[acyl-carrier-protein]:malonyl-[acyl-carrier-protein] C-acyltransferase (decarboxylating) | H+ + Malonyl-acyl-carrierprotein- + Acetyl-ACP → CO2 + Acetoacetyl-ACP + ACP | cytosol | 2.3.1.179, 2.3.1.41 | Cecum_out_p_ctg_gfa_seq_fa_len_circular__195841_194612 or Cecum_out_p_ctg_gfa_seq_fa_len_circular__198476_197550 or Cecum_out_p_ctg_gfa_seq_fa_len_circular__73314_72046 | -
rxn05355_c0: Dodecanoyl-[acyl-carrier protein]: malonyl-CoA C-acyltransferase(decarboxylating, oxoacyl- and enoyl-reducing and thioester-hydrolysing) | H+ + NADPH + (2E)-Dodecenoyl-[acp] → NADP + Dodecanoyl-ACP | cytosol | 2.3.1.86, 2.3.1.85 | Cecum_out_p_ctg_gfa_seq_fa_len_circular__190657_189911 or Cecum_out_p_ctg_gfa_seq_fa_len_circular__73314_72046 | -
rxn05994_c0: acyl-[acyl-carrier-protein]:NAD+ oxidoreductase | H+ + NADH + trans-2,3-Dehydroacyl-[acyl-carrier protein] → NAD + Acyl-[acyl-carrier protein] | cytosol | 1.3.1.9 | Cecum_out_p_ctg_gfa_seq_fa_len_circular__190660_189896 | -
rxn05995_c0: Acyl-[acyl-carrier protein]:NADP+ oxidoreductase (A-specific) | H+ + NADPH + trans-2,3-Dehydroacyl-[acyl-carrier protein] → NADP + Acyl-[acyl-carrier protein] | cytosol | 1.3.1.10, 1.3.1.104, 1.3.1.39 | Cecum_out_p_ctg_gfa_seq_fa_len_circular__190657_189911 | -
rxn06698_c0: (3R)-3-Hydroxypalmitoyl-[acyl-carrier protein] hydro-lyase | R-3-hydroxypalmitoyl-acyl-carrierprotein- ⇌ H2O + 2-Hexadecenoyl-[acyl-carrier protein] | cytosol | 4.2.1.59, 4.2.1.58, 4.2.1.60, 4.2.1.61 | - | -
rxn07579_c0: rxn07579 | H+ + NADH + (2E)-Octadecenoyl-[acp] → NAD + Stearoyl-[acyl-carrier protein] | cytosol | 1.3.1.9 | Cecum_out_p_ctg_gfa_seq_fa_len_circular__190660_189896 | -
rxn34724_c0: RXN-9548 | H2O + Stearoyl-[acyl-carrier protein] → H+ + ACP + ocdca | cytosol | 3.1.2.14 | - | -
rxn07976_c0: 3-hydroxyacyl-[acyl-carrier-protein] dehydratase (n-C12:1) | (R)-3-hydroxy-cis-dodec-5-enoyl-[acyl-carrier protein] → H2O + trans-3-cis-5-dodecenoyl-[acyl-carrier protein] | cytosol | 4.2.1.59, 4.2.1.58, 4.2.1.60, 4.2.1.61 | - | -
rxn08386_c0: enoyl-[acyl-carrier-protein] reductase (NADH) (n-C12:1) | H+ + NADH + trans-3-cis-5-dodecenoyl-[acyl-carrier protein] ⇌ NAD + cis-dodec-5-enoyl-[acyl-carrier protein] | cytosol | 1.3.1.9 | Cecum_out_p_ctg_gfa_seq_fa_len_circular__190660_189896 | -
rxn08387_c0: enoyl-[acyl-carrier-protein] reductase (NADPH) (n-C12:1) | H+ + NADPH + trans-3-cis-5-dodecenoyl-[acyl-carrier protein] ⇌ NADP + cis-dodec-5-enoyl-[acyl-carrier protein] | cytosol | 1.3.1.39, 1.3.1.10 | Cecum_out_p_ctg_gfa_seq_fa_len_circular__190657_189911 | -
rxn07977_c0: 3-hydroxyacyl-[acyl-carrier-protein] dehydratase (n-C14:1) | (R)-3-hydroxy-cis-myristol-7-eoyl-[acyl-carrier protein] → H2O + trans-3-cis-7-myristoleoyl-[acyl-carrier protein] | cytosol | 4.2.1.59, 4.2.1.58, 4.2.1.60, 4.2.1.61 | - | -
rxn08390_c0: enoyl-[acyl-carrier-protein] reductase (NADH) (n-C14:1) | H+ + NADH + trans-3-cis-7-myristoleoyl-[acyl-carrier protein] ⇌ NAD + Tetradecenoyl-ACP | cytosol | 1.3.1.9 | Cecum_out_p_ctg_gfa_seq_fa_len_circular__190660_189896 | -
rxn08391_c0: enoyl-[acyl-carrier-protein] reductase (NADPH) (n-C14:1) | H+ + NADPH + trans-3-cis-7-myristoleoyl-[acyl-carrier protein] ⇌ NADP + Tetradecenoyl-ACP | cytosol | 1.3.1.39, 1.3.1.10 | Cecum_out_p_ctg_gfa_seq_fa_len_circular__190657_189911 | -
rxn07978_c0: 3-hydroxyacyl-[acyl-carrier-protein] dehydratase (n-C16:1) | (R)-3-hydroxy-cis-palm-9-eoyl-[acyl-carrier protein] → H2O + trans-3-cis-9-palmitoleoyl-[acyl-carrier protein] | cytosol | 4.2.1.59, 4.2.1.58, 4.2.1.60, 4.2.1.61 | - | -
rxn08394_c0: enoyl-[acyl-carrier-protein] reductase (NADH) (n-C16:1) | H+ + NADH + trans-3-cis-9-palmitoleoyl-[acyl-carrier protein] ⇌ NAD + Hexadecenoyl-ACP | cytosol | 1.3.1.9 | Cecum_out_p_ctg_gfa_seq_fa_len_circular__190660_189896 | -
rxn08395_c0: enoyl-[acyl-carrier-protein] reductase (NADPH) (n-C16:1) | H+ + NADPH + trans-3-cis-9-palmitoleoyl-[acyl-carrier protein] ⇌ NADP + Hexadecenoyl-ACP | cytosol | 1.3.1.39, 1.3.1.10 | Cecum_out_p_ctg_gfa_seq_fa_len_circular__190657_189911 | -
rxn07979_c0: 3-hydroxyacyl-[acyl-carrier-protein] dehydratase (n-C18:0) | R-3-Hydroxyoctadecanoyl-acyl-carrierprotein- → H2O + trans-octadec-2-enoyl-[acyl-carrier protein] | cytosol | 4.2.1.59, 4.2.1.58, 4.2.1.60, 4.2.1.61 | - | -
rxn07980_c0: 3-hydroxyacyl-[acyl-carrier-protein] dehydratase (n-C18:1) | (R)-3-hydroxy-cis-vacc-11-enoyl-[acyl-carrier protein] → H2O + trans-3-cis-11-vacceoyl-[acyl-carrier protein] | cytosol | 4.2.1.59, 4.2.1.58, 4.2.1.60, 4.2.1.61 | - | -
rxn08398_c0: enoyl-[acyl-carrier-protein] reductase (NADH) (n-C18:1) | H+ + NADH + trans-3-cis-11-vacceoyl-[acyl-carrier protein] ⇌ NAD + Octadecenoyl-ACP | cytosol | 1.3.1.9 | Cecum_out_p_ctg_gfa_seq_fa_len_circular__190660_189896 | -
rxn08399_c0: enoyl-[acyl-carrier-protein] reductase (NADPH) (n-C18:1) | H+ + NADPH + trans-3-cis-11-vacceoyl-[acyl-carrier protein] ⇌ NADP + Octadecenoyl-ACP | cytosol | 1.3.1.39, 1.3.1.10 | Cecum_out_p_ctg_gfa_seq_fa_len_circular__190657_189911 | -
rxn09456_c0: fatty-acyl-ACP hydrolase | H2O + Octadecanoyl-ACP → H+ + ACP + ocdca | cytosol | 3.1.2.14 | - | -